Pathway: Biosynthesis of secondary metabolites - Pseudomonas asiatica (part 3 of 3)
KEGG pathway pasi01110
Organism: Pseudomonas asiatica (Prokaryotes > Bacteria > other Gammaproteobacteria > Pseudomonas)
The steps and any description are KEGG's general ones. This genome's genes are matched to them by orthology.
Only part of this genome's gene assignments is listed here.

Further reactions
  sn-Glycerol 3-phosphate <=> Glycerone phosphate. sn-Glycerol 3-phosphate + NADP+ <=> Glycerone phosphate + NADPH + H+ (R00844, EC 1.1.1.94). Catalysed by glycerol-3-phosphate dehydrogenase (NAD(P)+): LG197_24540.
  sn-Glycerol 3-phosphate <=> Glycerone phosphate. sn-Glycerol 3-phosphate + FAD <=> Glycerone phosphate + FADH2 (R00848, EC 1.1.5.3). Catalysed by glycerol-3-phosphate dehydrogenase: glpD (LG197_27895).
  sn-Glycerol 3-phosphate <=> 1-Acyl-sn-glycerol 3-phosphate. sn-Glycerol 3-phosphate + Acyl-CoA <=> 1-Acyl-sn-glycerol 3-phosphate + CoA (R00851, EC 2.3.1.15). Catalysed by glycerol-3-phosphate O-acyltransferase: plsB (LG197_10995).
  sn-Glycerol 3-phosphate <=> 1-Acyl-sn-glycerol 3-phosphate. Acyl phosphate + sn-Glycerol 3-phosphate <=> 1-Acyl-sn-glycerol 3-phosphate + Orthophosphate (R12241, EC 2.3.1.275). Catalysed by acyl phosphate:glycerol-3-phosphate acyltransferase: plsY (LG197_07095).
  D-Ribulose 5-phosphate <=> D-Xylulose 5-phosphate (R01529, EC 5.1.3.1). Catalysed by ribulose-phosphate 3-epimerase: rpe (LG197_07215), rpe (LG197_22510).
  2-Polyprenyl-6-methoxyphenol <=> 2-Polyprenyl-6-methoxy-1,4-benzoquinone. 2-Polyprenyl-6-methoxyphenol + Oxygen <=> 2-Polyprenyl-6-methoxy-1,4-benzoquinone + H2O (R08773, EC 1.14.13.-). Catalysed by 2-octaprenyl-6-methoxyphenol hydroxylase: ubiH.
  2-Polyprenyl-6-methoxy-1,4-benzoquinone <=> 2-Polyprenyl-3-methyl-6-methoxy-1,4-benzoquinone. 2-Polyprenyl-6-methoxy-1,4-benzoquinone + S-Adenosyl-L-methionine <=> 2-Polyprenyl-3-methyl-6-methoxy-1,4-benzoquinone + S-Adenosyl-L-homocysteine (R08774). Catalysed by demethylmenaquinone methyltransferase / 2-methoxy-6-polyprenyl-1,4-benzoquinol methylase: ubiE.
  2-Polyprenyl-3-methyl-6-methoxy-1,4-benzoquinone <=> 2-Polyprenyl-3-methyl-5-hydroxy-6-methoxy-1,4-benzoquinone. 2-Polyprenyl-3-methyl-6-methoxy-1,4-benzoquinone + Reduced acceptor + Oxygen <=> 2-Polyprenyl-3-methyl-5-hydroxy-6-methoxy-1,4-benzoquinone + Acceptor + H2O (R08775, EC 1.14.13.-). Catalysed by 3-demethoxyubiquinol 3-hydroxylase: coq7.
  D-Fructose 1,6-bisphosphate <=> Glycerone phosphate + D-Glyceraldehyde 3-phosphate (R01068, EC 4.1.2.13). Catalysed by fructose-bisphosphate aldolase, class II: fba (LG197_02490), fba (LG197_22535).
  D-Glyceraldehyde 3-phosphate <=> Glycerone phosphate (R01015, EC 5.3.1.1). Catalysed by triosephosphate isomerase (TIM): tpiA (LG197_01115), tpiA (LG197_22480).
  D-Glyceraldehyde 3-phosphate <=> 3-Phospho-D-glyceroyl phosphate. D-Glyceraldehyde 3-phosphate + Orthophosphate + NAD+ <=> 3-Phospho-D-glyceroyl phosphate + NADH + H+ (R01061, EC 1.2.1.12). Catalysed by glyceraldehyde 3-phosphate dehydrogenase (phosphorylating): gap (LG197_10375), LG197_13635, gap (LG197_22520).
  D-Glyceraldehyde 3-phosphate + D-Fructose 6-phosphate <=> D-Erythrose 4-phosphate + D-Xylulose 5-phosphate. D-Fructose 6-phosphate + D-Glyceraldehyde 3-phosphate <=> D-Erythrose 4-phosphate + D-Xylulose 5-phosphate (R01067, EC 2.2.1.1). Catalysed by transketolase: tkt (LG197_02515), LG197_16500, LG197_16505, tkt (LG197_22540), LG197_24080, LG197_24085.
  D-Glyceraldehyde 3-phosphate + Sedoheptulose 7-phosphate <=> D-Xylulose 5-phosphate + D-Ribose 5-phosphate. Sedoheptulose 7-phosphate + D-Glyceraldehyde 3-phosphate <=> D-Ribose 5-phosphate + D-Xylulose 5-phosphate (R01641, EC 2.2.1.1). Catalysed by transketolase: tkt, LG197_16500, LG197_16505, LG197_24080, LG197_24085.
  D-Ribose 5-phosphate <=> 5-Phospho-alpha-D-ribose 1-diphosphate. ATP + D-Ribose 5-phosphate <=> AMP + 5-Phospho-alpha-D-ribose 1-diphosphate (R01049, EC 2.7.6.1). Catalysed by ribose-phosphate pyrophosphokinase: LG197_09040, prs (LG197_17135).
  D-Ribose 5-phosphate <=> D-Ribulose 5-phosphate (R01056, EC 5.3.1.6). Catalysed by ribose 5-phosphate isomerase A: rpiA (LG197_03470).
  D-Glyceraldehyde 3-phosphate + Sedoheptulose 7-phosphate <=> D-Erythrose 4-phosphate + D-Fructose 6-phosphate. Sedoheptulose 7-phosphate + D-Glyceraldehyde 3-phosphate <=> D-Erythrose 4-phosphate + D-Fructose 6-phosphate (R08575, EC 2.2.1.2). Catalysed by transaldolase: tal (LG197_13725).
  D-Fructose 6-phosphate <=> D-Fructose 1,6-bisphosphate. D-Fructose 1,6-bisphosphate + H2O <=> D-Fructose 6-phosphate + Orthophosphate (R00762, EC 3.1.3.11). Catalysed by fructose-1,6-bisphosphatase I: LG197_02905, LG197_22525.
  2-Oxoadipate <=> Glutaryl-CoA. 2-Oxoadipate + CoA + NAD+ <=> Glutaryl-CoA + CO2 + NADH + H+ (R01933, EC 1.2.1.-). Catalysed by dihydrolipoyl dehydrogenase: lpdA; 2-oxoglutarate dehydrogenase E2 component (dihydrolipoamide succinyltransferase): odhB.
  Glutaryl-CoA <=> Crotonoyl-CoA. Glutaryl-CoA + Electron-transferring flavoprotein <=> Crotonoyl-CoA + Reduced electron-transferring flavoprotein + CO2 (R02488, EC 1.3.8.6). Catalysed by glutaryl-CoA dehydrogenase: LG197_05760.
  Indole <=> L-Tryptophan. L-Serine + Indole <=> L-Tryptophan + H2O (R00674, EC 4.2.1.20). Catalysed by tryptophan synthase alpha chain: trpA; tryptophan synthase beta chain: trpB.
  Shikimate <=> 3-Dehydroshikimate. Shikimate + PQQ <=> 3-Dehydroshikimate + PQQH2 (R02415, EC 1.1.5.8). Catalysed by quinate dehydrogenase (quinone): LG197_20910.
  Urea <=> Urea-1-carboxylate. ATP + Urea + HCO3- <=> ADP + Orthophosphate + Urea-1-carboxylate (R00774, EC 6.3.4.6). Catalysed by urea/guanidine carboxylase: LG197_16105.
  L-Arginine <=> L-Citrulline. L-Arginine + H2O <=> L-Citrulline + Ammonia (R00552, EC 3.5.3.6). Catalysed by arginine deiminase: arcA (LG197_10335).
  L-Arginine <=> Agmatine. L-Arginine <=> Agmatine + CO2 (R00566, EC 4.1.1.19). Catalysed by arginine decarboxylase: LG197_24375; arginine decarboxylase: speA (LG197_08025).
  Agmatine <=> Putrescine. Agmatine + H2O <=> Putrescine + Urea (R01157, EC 3.5.3.11). Catalysed by agmatinase: speB (LG197_13865).
  Agmatine <=> N-Carbamoylputrescine. Agmatine + H2O <=> N-Carbamoylputrescine + Ammonia (R01416, EC 3.5.3.12). Catalysed by agmatine deiminase: aguA (LG197_06430).
  Prephenate <=> 3-(4-Hydroxyphenyl)pyruvate. Prephenate + NAD+ <=> 3-(4-Hydroxyphenyl)pyruvate + CO2 + NADH + H+ (R01728, EC 1.3.1.12). Catalysed by cyclohexadieny/prephenate dehydrogenase / 3-phosphoshikimate 1-carboxyvinyltransferase: LG197_11955.
  Isocitrate <=> Oxalosuccinate. Isocitrate + NADP+ <=> Oxalosuccinate + NADPH + H+ (R01899, EC 1.1.1.42). Catalysed by isocitrate dehydrogenase: icd (LG197_23775), LG197_23780.
  Oxalosuccinate <=> 2-Oxoglutarate. Oxalosuccinate <=> 2-Oxoglutarate + CO2 (R00268, EC 1.1.1.42). Catalysed by isocitrate dehydrogenase: icd, LG197_23780.
  (S)-Malate <=> Oxaloacetate. (S)-Malate + Quinone <=> Oxaloacetate + Hydroquinone (R00361, EC 1.1.5.4). Catalysed by malate dehydrogenase (quinone): mqo (LG197_09200), mqo (LG197_13480), mqo (LG197_20540), mqo (LG197_26715).
  (S)-Malate <=> Fumarate. (S)-Malate <=> Fumarate + H2O (R01082, EC 4.2.1.2). Catalysed by fumarate hydratase, class I: LG197_28480; fumarate hydratase, class II: LG197_10065, LG197_11880.
  D-Glucose 1-phosphate <=> alpha-D-Glucose 6-phosphate (R00959, EC 5.4.2.2). Catalysed by phosphoglucomutase: pgm (LG197_20960); phosphomannomutase / phosphoglucomutase: LG197_04295, LG197_11995.
  alpha-D-Glucose 6-phosphate <=> beta-D-Glucose 6-phosphate (R02739, EC 5.1.3.15, 5.3.1.9). Catalysed by glucose-6-phosphate 1-epimerase: LG197_04505; glucose-6-phosphate isomerase: pgi (LG197_01030), pgi (LG197_12130).
  beta-D-Glucose 6-phosphate <=> D-Glucono-1,5-lactone 6-phosphate. beta-D-Glucose 6-phosphate + NADP+ <=> D-Glucono-1,5-lactone 6-phosphate + NADPH + H+ (R02736, EC 1.1.1.363, 1.1.1.49). Catalysed by glucose-6-phosphate 1-dehydrogenase: zwf (LG197_04605), zwf (LG197_10440), zwf (LG197_23905).
  D-Glucono-1,5-lactone 6-phosphate <=> 6-Phospho-D-gluconate. D-Glucono-1,5-lactone 6-phosphate + H2O <=> 6-Phospho-D-gluconate (R02035, EC 3.1.1.31). Catalysed by 6-phosphogluconolactonase: pgl (LG197_10445); 6-phosphogluconolactonase: LG197_13040.
  6-Phospho-D-gluconate <=> D-Ribulose 5-phosphate. 6-Phospho-D-gluconate + NADP+ <=> D-Ribulose 5-phosphate + CO2 + NADPH + H+ (R01528, EC 1.1.1.44). Catalysed by 6-phosphogluconate dehydrogenase: gnd (LG197_23910).
  6-Phospho-D-gluconate <=> D-Ribulose 5-phosphate. 6-Phospho-D-gluconate + NAD+ <=> D-Ribulose 5-phosphate + CO2 + NADH + H+ (R10221, EC 1.1.1.343). Catalysed by 6-phosphogluconate dehydrogenase: gnd.
  beta-D-Glucose 6-phosphate <=> D-Glucono-1,5-lactone 6-phosphate. beta-D-Glucose 6-phosphate + NAD+ <=> D-Glucono-1,5-lactone 6-phosphate + NADH + H+ (R10907, EC 1.1.1.363). Catalysed by glucose-6-phosphate 1-dehydrogenase: zwf.
  alpha-D-Glucose 6-phosphate <=> beta-D-Fructose 6-phosphate (R02740, EC 5.3.1.9). Catalysed by glucose-6-phosphate isomerase: pgi.
  alpha-D-Glucose 6-phosphate <=> D-Fructose 6-phosphate (R13199, EC 5.3.1.9). Catalysed by glucose-6-phosphate isomerase: pgi.
  D-Glucose 1-phosphate <=> D-Glucose 6-phosphate (R08639, EC 5.4.2.2). Catalysed by phosphoglucomutase: pgm; phosphomannomutase / phosphoglucomutase: LG197_04295, LG197_11995.
  D-Glucose 6-phosphate <=> D-Glucose. ATP + D-Glucose <=> ADP + D-Glucose 6-phosphate (R00299, EC 2.7.1.2). Catalysed by glucokinase: LG197_10385.
  D-Glucono-1,5-lactone <=> D-Gluconic acid. D-Glucono-1,5-lactone + H2O <=> D-Gluconic acid (R01519, EC 3.1.1.17). Catalysed by gluconolactonase: LG197_13785.
  D-Gluconic acid <=> 6-Phospho-D-gluconate. ATP + D-Gluconic acid <=> ADP + 6-Phospho-D-gluconate (R01737, EC 2.7.1.12). Catalysed by gluconokinase: LG197_20050.
  D-Glucose <=> D-Glucono-1,5-lactone. D-Glucose + Ubiquinone <=> D-Glucono-1,5-lactone + Ubiquinol (R06620, EC 1.1.5.2). Catalysed by quinoprotein glucose dehydrogenase: LG197_28005.
  D-Glucose 6-phosphate <=> D-Fructose 6-phosphate (R00771, EC 5.3.1.9). Catalysed by glucose-6-phosphate isomerase: pgi.
  1D-myo-Inositol 3-phosphate <=> myo-Inositol. 1D-myo-Inositol 3-phosphate + H2O <=> myo-Inositol + Orthophosphate (R01187, EC 3.1.3.25). Catalysed by myo-inositol-1(or 4)-monophosphatase: suhB (LG197_09720), LG197_22500.
  Starch <=> D-Glucose 1-phosphate. Starch + Orthophosphate <=> Amylose + D-Glucose 1-phosphate (R02111, EC 2.4.1.1). Catalysed by glycogen phosphorylase: LG197_02910; 4-alpha-glucanotransferase: malQ (LG197_23960).
  Starch <=> Maltose + Dextrin. Starch <=> Dextrin + Maltose (R02112, EC 3.2.1.1). Catalysed by maltose alpha-D-glucosyltransferase / alpha-amylase: treS (LG197_23995).
  Maltodextrin <=> Maltose. Maltodextrin + H2O <=> Maltose (R11262, EC 3.2.1.1). Catalysed by maltose alpha-D-glucosyltransferase / alpha-amylase: treS.
  L-Homoserine <=> O-Succinyl-L-homoserine. Succinyl-CoA + L-Homoserine <=> CoA + O-Succinyl-L-homoserine (R01777, EC 2.3.1.46). Catalysed by homoserine O-acetyltransferase/O-succinyltransferase: LG197_03190.
  O-Succinyl-L-homoserine <=> Succinate + L-Cystathionine. O-Succinyl-L-homoserine + L-Cysteine <=> L-Cystathionine + Succinate (R03260, EC 2.5.1.48). Catalysed by cystathionine gamma-synthase: LG197_08505.
  Succinate <=> Succinyl-CoA. ATP + Succinate + CoA <=> ADP + Orthophosphate + Succinyl-CoA (R00405, EC 6.2.1.5). Catalysed by succinyl-CoA synthetase alpha subunit: sucD (LG197_24615); succinyl-CoA synthetase beta subunit: sucC (LG197_24620).
  Succinate <=> Fumarate. Quinone + Succinate <=> Hydroquinone + Fumarate (R02164, EC 1.3.5.1). Catalysed by succinate dehydrogenase flavoprotein subunit: sdhA (LG197_24645); succinate dehydrogenase iron-sulfur subunit: LG197_24640; succinate dehydrogenase cytochrome b subunit: sdhC (LG197_24655); succinate dehydrogenase membrane anchor subunit: sdhD (LG197_24650).
  Succinate <=> Succinyl-CoA. Succinyl-CoA + Acetate <=> Acetyl-CoA + Succinate (R10343, EC 2.8.3.18). Catalysed by succinyl-CoA:acetate CoA-transferase: LG197_05730.
  L-Threonine <=> Glycine. L-Threonine <=> Glycine + Acetaldehyde (R00751, EC 4.1.2.48). Catalysed by threonine aldolase: LG197_06720.
  L-Threonine <=> 2-Oxobutanoate. L-Threonine <=> 2-Oxobutanoate + Ammonia (R00996, EC 4.3.1.19). Catalysed by threonine dehydratase: ilvA, eutB; L-serine/L-threonine ammonia-lyase: LG197_20505.
  Links Echinenone and 3'-Hydroxyechinenone. Echinenone + 2 Reduced ferredoxin + H+ + Oxygen <=> 3'-Hydroxyechinenone + 2 Oxidized ferredoxin + H2O (R07561, EC 1.14.15.24). Catalysed by beta-carotene 3-hydroxylase: LG197_19230.
  Links 3'-Hydroxyechinenone and Adonixanthin. 3'-Hydroxyechinenone + 2 Reduced ferredoxin + H+ + Oxygen <=> Adonixanthin + 2 Oxidized ferredoxin + H2O (R07569, EC 1.14.15.24). Catalysed by beta-carotene 3-hydroxylase: LG197_19230.
  Echinenone <=> 3-Hydroxyechinenone. Echinenone + 2 Reduced ferredoxin + H+ + Oxygen <=> 3-Hydroxyechinenone + 2 Oxidized ferredoxin + H2O (R07562, EC 1.14.15.24). Catalysed by beta-carotene 3-hydroxylase: LG197_19230.
  3-Hydroxyechinenone <=> Adonixanthin. 3-Hydroxyechinenone + 2 Reduced ferredoxin + H+ + Oxygen <=> Adonixanthin + 2 Oxidized ferredoxin + H2O (R07570, EC 1.14.15.24). Catalysed by beta-carotene 3-hydroxylase: LG197_19230.
  Penicillin <=> 6-Aminopenicillanate. Penicillin + H2O <=> Carboxylate + 6-Aminopenicillanate (R02170, EC 3.5.1.11). Catalysed by penicillin G amidase: LG197_03550.
  Fe-coproporphyrin III <=> Coproporphyrin III. Fe-coproporphyrin III + 2 H+ <=> Coproporphyrin III + Fe2+ (R11329, EC 4.99.1.9). Catalysed by protoporphyrin/coproporphyrin ferrochelatase: hemH.
  Aminofructose 6-phosphate <=> Iminoerythrose 4-phosphate. Aminofructose 6-phosphate + D-Ribose 5-phosphate <=> Iminoerythrose 4-phosphate + Sedoheptulose 7-phosphate (R06590, EC 2.2.1.1). Catalysed by transketolase: tkt, LG197_16500, LG197_16505, LG197_24080, LG197_24085.
  AMP <=> ADP. ATP + AMP <=> 2 ADP (R00127, EC 2.7.4.3). Catalysed by adenylate kinase: adk (LG197_10920).
  IMP <=> 1-(5'-Phosphoribosyl)-5-formamido-4-imidazolecarboxamide. IMP + H2O <=> 1-(5'-Phosphoribosyl)-5-formamido-4-imidazolecarboxamide (R01127, EC 3.5.4.10). Catalysed by phosphoribosylaminoimidazolecarboxamide formyltransferase / IMP cyclohydrolase: purH (LG197_01790).
  IMP <=> Xanthosine 5'-phosphate. IMP + NAD+ + H2O <=> Xanthosine 5'-phosphate + NADH + H+ (R01130, EC 1.1.1.205). Catalysed by IMP dehydrogenase: guaB (LG197_10485).
  Xanthosine 5'-phosphate <=> Xanthine. Xanthosine 5'-phosphate + Diphosphate <=> Xanthine + 5-Phospho-alpha-D-ribose 1-diphosphate (R02142, EC 2.4.2.22, 2.4.2.8). Catalysed by hypoxanthine phosphoribosyltransferase: LG197_09180; xanthine phosphoribosyltransferase: LG197_04190.
  Xanthosine 5'-phosphate <=> Xanthosine. Xanthosine 5'-phosphate + H2O <=> Xanthosine + Orthophosphate (R02719, EC 3.1.3.5). Catalysed by 5'-nucleotidase: LG197_15600; 5'/3'-nucleotidase: surE (LG197_11210).
  Xanthosine <=> Xanthine. Xanthosine + Orthophosphate <=> Xanthine + alpha-D-Ribose 1-phosphate (R02297, EC 2.4.2.1). Catalysed by purine/pyrimidine-nucleoside phosphorylase: LG197_24895.
  L-Asparagine <=> L-Aspartate. L-Asparagine + H2O <=> L-Aspartate + Ammonia (R00485, EC 3.5.1.1, 3.5.1.38). Catalysed by L-asparaginase: LG197_07650, LG197_27445; glutamin-(asparagin-)ase: LG197_14960.
  Sulfate <=> Adenylyl sulfate. ATP + Sulfate <=> Diphosphate + Adenylyl sulfate (R00529, EC 2.7.7.4). Catalysed by bifunctional enzyme CysN/CysC: cysN (LG197_00235); sulfate adenylyltransferase subunit 2: cysD (LG197_00240).
  L-Asparagine <=> L-Aspartate. ATP + L-Aspartate + L-Glutamine + H2O <=> AMP + Diphosphate + L-Asparagine + L-Glutamate (R00578, EC 6.3.5.4). Catalysed by asparagine synthase (glutamine-hydrolysing): LG197_11860.
  N-Acetylornithine <=> L-Ornithine. N-Acetylornithine + H2O <=> Acetate + L-Ornithine (R00669, EC 3.5.1.16). Catalysed by acetylornithine deacetylase: argE (LG197_03680), argE (LG197_20920).
  Ethanol <=> Acetaldehyde. Ethanol + NADP+ <=> Acetaldehyde + NADPH + H+ (R00746, EC 1.1.1.2). Catalysed by alcohol dehydrogenase (NADP+): calA (LG197_22030).
  Ethanol <=> Acetaldehyde. Ethanol + NAD+ <=> Acetaldehyde + NADH + H+ (R00754, EC 1.1.1.1). Catalysed by S-(hydroxymethyl)glutathione dehydrogenase / alcohol dehydrogenase: LG197_08985, LG197_11190, LG197_22180; alcohol dehydrogenase, propanol-preferring: adhP (LG197_22820).
  5-Phosphoribosylamine <=> 5-Phospho-alpha-D-ribose 1-diphosphate. 5-Phosphoribosylamine + Diphosphate + L-Glutamate <=> L-Glutamine + 5-Phospho-alpha-D-ribose 1-diphosphate + H2O (R01072, EC 2.4.2.14). Catalysed by amidophosphoribosyltransferase: purF (LG197_12915).
  L-Leucine <=> 4-Methyl-2-oxopentanoate. L-Leucine + H2O + NAD+ <=> 4-Methyl-2-oxopentanoate + Ammonia + NADH + H+ (R01088, EC 1.4.1.9). Catalysed by leucine dehydrogenase: LG197_00510.
  L-Leucine <=> 4-Methyl-2-oxopentanoate. L-Leucine + 2-Oxoglutarate <=> 4-Methyl-2-oxopentanoate + L-Glutamate (R01090, EC 2.6.1.42). Catalysed by branched-chain amino acid aminotransferase: LG197_18405.
  Butanoyl-CoA <=> Crotonoyl-CoA. Butanoyl-CoA + NAD+ <=> Crotonoyl-CoA + NADH + H+ (R01171, EC 1.3.1.44). Catalysed by enoyl-[acyl-carrier protein] reductase / trans-2-enoyl-CoA reductase (NAD+): LG197_00610.
  Butanoyl-CoA <=> Crotonoyl-CoA. Butanoyl-CoA + FAD <=> FADH2 + Crotonoyl-CoA (R01175, EC 1.3.8.1, 1.3.8.7). Catalysed by butyryl-CoA dehydrogenase: LG197_13975; acyl-CoA dehydrogenase: LG197_15400, LG197_21555, LG197_21975.
  beta-D-Glucose <=> beta-D-Glucose 6-phosphate. ATP + beta-D-Glucose <=> ADP + beta-D-Glucose 6-phosphate (R01600, EC 2.7.1.2). Catalysed by glucokinase: LG197_10385.
  Apo-[acyl-carrier protein] <=> Acyl-carrier protein. CoA + Apo-[acyl-carrier protein] <=> Adenosine 3',5'-bisphosphate + Acyl-carrier protein (R01625, EC 2.7.8.7). Catalysed by enterobactin synthetase component D / holo-[acyl-carrier protein] synthase: LG197_27360.
  alpha-D-Glucose <=> alpha-D-Glucose 6-phosphate. ATP + alpha-D-Glucose <=> ADP + alpha-D-Glucose 6-phosphate (R01786, EC 2.7.1.2). Catalysed by glucokinase: LG197_10385.
  (S)-3-Hydroxybutanoyl-CoA <=> Acetoacetyl-CoA. (S)-3-Hydroxybutanoyl-CoA + NAD+ <=> Acetoacetyl-CoA + NADH + H+ (R01975, EC 1.1.1.35). Catalysed by 3-hydroxyacyl-CoA dehydrogenase / enoyl-CoA hydratase / 3-hydroxybutyryl-CoA epimerase / enoyl-CoA isomerase: fadB (LG197_13560).
  N-Acetylornithine <=> N-Acetyl-L-glutamate 5-semialdehyde. N-Acetylornithine + 2-Oxoglutarate <=> N-Acetyl-L-glutamate 5-semialdehyde + L-Glutamate (R02283, EC 2.6.1.11). Catalysed by acetylornithine/N-succinyldiaminopimelate aminotransferase: LG197_06995.
  Prunasin <=> Mandelonitrile. Prunasin + H2O <=> Mandelonitrile + D-Glucose (R02558, EC 3.2.1.21). Catalysed by beta-glucosidase: bglX.
  (R,R)-Butane-2,3-diol <=> (R)-Acetoin. (R,R)-Butane-2,3-diol + NAD+ <=> (R)-Acetoin + NADH + H+ (R02946, EC 1.1.1.4). Catalysed by (R,R)-butanediol dehydrogenase / meso-butanediol dehydrogenase / diacetyl reductase: LG197_07950.
  Prunasin <=> Amygdalin. Prunasin + D-Glucose <=> Amygdalin + H2O (R02985, EC 3.2.1.21). Catalysed by beta-glucosidase: bglX.
  (S)-3-Hydroxybutanoyl-CoA <=> Crotonoyl-CoA. (S)-3-Hydroxybutanoyl-CoA <=> Crotonoyl-CoA + H2O (R03026, EC 4.2.1.17). Catalysed by enoyl-CoA hydratase: LG197_13980, LG197_19000; 3-hydroxyacyl-CoA dehydrogenase / enoyl-CoA hydratase / 3-hydroxybutyryl-CoA epimerase / enoyl-CoA isomerase: fadB.
  (S)-2-Methylbutanoyl-CoA <=> 2-Methylbut-2-enoyl-CoA. (S)-2-Methylbutanoyl-CoA + Acceptor <=> 2-Methylbut-2-enoyl-CoA + Reduced acceptor (R03172, EC 1.3.8.1, 1.3.8.7). Catalysed by butyryl-CoA dehydrogenase: LG197_13975; acyl-CoA dehydrogenase: LG197_15400, LG197_21555, LG197_21975.
  Links (S)-2-Methylbutanoyl-CoA and CoA. (S)-2-Methylbutanoyl-CoA + Enzyme N6-(dihydrolipoyl)lysine <=> CoA + [Dihydrolipoyllysine-residue (2-methylpropanoyl)transferase] S-(2-methylbutanoyl)dihydrolipoyllysine (R03174, EC 2.3.1.168). Catalysed by 2-oxoisovalerate dehydrogenase E2 component (dihydrolipoyl transacylase): LG197_25775.
  5-Phosphoribosylamine <=> 5'-Phosphoribosylglycinamide. ATP + 5-Phosphoribosylamine + Glycine <=> ADP + Orthophosphate + 5'-Phosphoribosylglycinamide (R04144, EC 6.3.4.13). Catalysed by phosphoribosylamine---glycine ligase: purD (LG197_01795).
  5'-Phosphoribosylglycinamide <=> 5'-Phosphoribosyl-N-formylglycinamide. 10-Formyltetrahydrofolate + 5'-Phosphoribosylglycinamide <=> Tetrahydrofolate + 5'-Phosphoribosyl-N-formylglycinamide (R04325, EC 2.1.2.2). Catalysed by phosphoribosylglycinamide formyltransferase 1: purN (LG197_11400).
  5'-Phosphoribosyl-N-formylglycinamide <=> 2-(Formamido)-N1-(5'-phosphoribosyl)acetamidine. ATP + 5'-Phosphoribosyl-N-formylglycinamide + L-Glutamine + H2O <=> ADP + Orthophosphate + 2-(Formamido)-N1-(5'-phosphoribosyl)acetamidine + L-Glutamate (R04463, EC 6.3.5.3). Catalysed by phosphoribosylformylglycinamidine synthase: purL (LG197_10530).
  2-(Formamido)-N1-(5'-phosphoribosyl)acetamidine <=> Aminoimidazole ribotide. ATP + 2-(Formamido)-N1-(5'-phosphoribosyl)acetamidine <=> ADP + Orthophosphate + Aminoimidazole ribotide (R04208, EC 6.3.3.1). Catalysed by phosphoribosylformylglycinamidine cyclo-ligase: purM (LG197_11405).
  Aminoimidazole ribotide <=> 5-Carboxyamino-1-(5-phospho-D-ribosyl)imidazole. ATP + Aminoimidazole ribotide + HCO3- <=> ADP + Orthophosphate + 5-Carboxyamino-1-(5-phospho-D-ribosyl)imidazole (R07404, EC 6.3.4.18). Catalysed by 5-(carboxyamino)imidazole ribonucleotide synthase: LG197_04520.
  5-Carboxyamino-1-(5-phospho-D-ribosyl)imidazole <=> 1-(5-Phospho-D-ribosyl)-5-amino-4-imidazolecarboxylate (R07405, EC 5.4.99.18). Catalysed by 5-(carboxyamino)imidazole ribonucleotide mutase: purE (LG197_04525).
  1-(5-Phospho-D-ribosyl)-5-amino-4-imidazolecarboxylate <=> 1-(5'-Phosphoribosyl)-5-amino-4-(N-succinocarboxamide)-imidazole. ATP + 1-(5-Phospho-D-ribosyl)-5-amino-4-imidazolecarboxylate + L-Aspartate <=> ADP + Orthophosphate + 1-(5'-Phosphoribosyl)-5-amino-4-(N-succinocarboxamide)-imidazole (R04591, EC 6.3.2.6). Catalysed by phosphoribosylaminoimidazole-succinocarboxamide synthase: LG197_27060.
  1-(5'-Phosphoribosyl)-5-amino-4-(N-succinocarboxamide)-imidazole <=> 1-(5'-Phosphoribosyl)-5-amino-4-imidazolecarboxamide. 1-(5'-Phosphoribosyl)-5-amino-4-(N-succinocarboxamide)-imidazole <=> Fumarate + 1-(5'-Phosphoribosyl)-5-amino-4-imidazolecarboxamide (R04559, EC 4.3.2.2). Catalysed by adenylosuccinate lyase: purB (LG197_23800).
  1-(5'-Phosphoribosyl)-5-amino-4-imidazolecarboxamide <=> 1-(5'-Phosphoribosyl)-5-formamido-4-imidazolecarboxamide. 10-Formyltetrahydrofolate + 1-(5'-Phosphoribosyl)-5-amino-4-imidazolecarboxamide <=> Tetrahydrofolate + 1-(5'-Phosphoribosyl)-5-formamido-4-imidazolecarboxamide (R04560, EC 2.1.2.3). Catalysed by phosphoribosylaminoimidazolecarboxamide formyltransferase / IMP cyclohydrolase: purH.
  5'-Phosphoribosylglycinamide <=> 5'-Phosphoribosyl-N-formylglycinamide. Formate + ATP + 5'-Phosphoribosylglycinamide <=> ADP + Orthophosphate + 5'-Phosphoribosyl-N-formylglycinamide (R06974, EC 6.3.1.21). Catalysed by phosphoribosylglycinamide formyltransferase 2: purT (LG197_10675).
  (2S,3S)-3-Hydroxy-2-methylbutanoyl-CoA <=> 2-Methylacetoacetyl-CoA. (2S,3S)-3-Hydroxy-2-methylbutanoyl-CoA + NAD+ <=> 2-Methylacetoacetyl-CoA + NADH + H+ (R04203, EC 1.1.1.35). Catalysed by 3-hydroxyacyl-CoA dehydrogenase / enoyl-CoA hydratase / 3-hydroxybutyryl-CoA epimerase / enoyl-CoA isomerase: fadB.
  (2S,3S)-3-Hydroxy-2-methylbutanoyl-CoA <=> 2-Methylbut-2-enoyl-CoA. (2S,3S)-3-Hydroxy-2-methylbutanoyl-CoA <=> 2-Methylbut-2-enoyl-CoA + H2O (R04204, EC 4.2.1.17). Catalysed by enoyl-CoA hydratase: LG197_13980, LG197_19000; 3-hydroxyacyl-CoA dehydrogenase / enoyl-CoA hydratase / 3-hydroxybutyryl-CoA epimerase / enoyl-CoA isomerase: fadB.
  2-Octaprenyl-6-methoxy-1,4-benzoquinone <=> 2-Octaprenyl-3-methyl-6-methoxy-1,4-benzoquinone. 2-Octaprenyl-6-methoxy-1,4-benzoquinone + S-Adenosyl-L-methionine <=> 2-Octaprenyl-3-methyl-6-methoxy-1,4-benzoquinone + S-Adenosyl-L-homocysteine (R04990). Catalysed by demethylmenaquinone methyltransferase / 2-methoxy-6-polyprenyl-1,4-benzoquinol methylase: ubiE.
  Ethanol <=> Acetaldehyde. Ethanol + 2 Ferricytochrome c <=> 2 Ferrocytochrome c + Acetaldehyde + 2 H+ (R05198, EC 1.1.2.8). Catalysed by alcohol dehydrogenase (cytochrome c): exaA (LG197_16415), pedH (LG197_16440).
  2-Octaprenyl-3-methyl-5-hydroxy-6-methoxy-1,4-benzoquinone <=> Ubiquinone-8. 2-Octaprenyl-3-methyl-5-hydroxy-6-methoxy-1,4-benzoquinone + S-Adenosyl-L-methionine <=> Ubiquinone-8 + S-Adenosyl-L-homocysteine (R05614, EC 2.1.1.64). Catalysed by 2-polyprenyl-6-hydroxyphenyl methylase / 3-demethylubiquinone-9 3-methyltransferase: ubiG.
  Ethanol <=> Acetaldehyde. Ethanol + Ubiquinone <=> Acetaldehyde + Ubiquinol (R09479, EC 1.1.5.5). Catalysed by alcohol dehydrogenase (quinone), cytochrome c subunit: LG197_19910, LG197_21150.
  meso-2,3-Butanediol <=> (S)-Acetoin. meso-2,3-Butanediol + NAD+ <=> (S)-Acetoin + NADH + H+ (R10504, EC 1.1.1.-). Catalysed by (R,R)-butanediol dehydrogenase / meso-butanediol dehydrogenase / diacetyl reductase: LG197_07950.
  UDP-glucose <=> D-Glucose 1-phosphate. UTP + D-Glucose 1-phosphate <=> Diphosphate + UDP-glucose (R00289, EC 2.7.7.9). Catalysed by UTP--glucose-1-phosphate uridylyltransferase: galU (LG197_22725).
  (S)-3-Methyl-2-oxopentanoic acid + Enzyme N6-(lipoyl)lysine <=> [Dihydrolipoyllysine-residue (2-methylpropanoyl)transferase] S-(2-methylbutanoyl)dihydrolipoyllysine + CO2 (R04225, EC 1.2.4.4). Catalysed by 2-oxoisovalerate dehydrogenase E1 component subunit alpha: LG197_25765; 2-oxoisovalerate dehydrogenase E1 component subunit beta: LG197_25770.
  Enzyme N6-(dihydrolipoyl)lysine + NAD+ <=> Enzyme N6-(lipoyl)lysine + NADH + H+ (R07618, EC 1.8.1.4). Catalysed by dihydrolipoyl dehydrogenase: lpdA.

Other genes on the map
  glpE (LG197_07130): thiosulfate sulfurtransferase GlpE [K02439; EC 2.8.1.1]
  plsX (LG197_12675): phosphate acyltransferase PlsX [K03621; EC 2.3.1.274]
  LG197_21820: lysine N(6)-hydroxylase\/L-ornithine N(5)-oxygenase family protein [K10531; EC 1.14.13.195, 1.14.13.196]

Modules complete in this genome
  Valine/isoleucine biosynthesis, pyruvate => valine / 2-oxobutanoate => isoleucine (M00019)
  Cysteine biosynthesis, serine => cysteine (M00021)
  Shikimate pathway, phosphoenolpyruvate + erythrose-4P => chorismate (M00022)
  Tryptophan biosynthesis, chorismate => tryptophan (M00023)
  Phenylalanine biosynthesis, chorismate => phenylpyruvate => phenylalanine (M00024)
  Riboflavin biosynthesis, plants and bacteria, GTP => riboflavin/FMN/FAD (M00125)
  Histidine biosynthesis, PRPP => histidine (M00026)
  Tyrosine biosynthesis, chorismate => arogenate => tyrosine (M00040)
  Glyoxylate cycle (M00012)
  Ubiquinone biosynthesis, prokaryotes, chorismate (+ polyprenyl-PP) => ubiquinol (M00117)
  Threonine biosynthesis, aspartate => homoserine => threonine (M00018)
  Heme biosynthesis, plants and bacteria, glutamate => heme (M00121)
  Leucine biosynthesis, 2-oxoisovalerate => 2-oxoisocaproate (M00432)
  Siroheme biosynthesis, glutamyl-tRNA => siroheme (M00846)
  dTDP-L-Rha biosynthesis, Glc-1P => dTDP-L-Rha (M00793)

Related pathways
  Glycolysis / Gluconeogenesis; Citrate cycle (TCA cycle); Pentose phosphate pathway; Ascorbate and aldarate metabolism; Ubiquinone and other terpenoid-quinone biosynthesis; Arginine biosynthesis; Purine metabolism; Alanine, aspartate and glutamate metabolism; Glycine, serine and threonine metabolism; Monobactam biosynthesis; Cysteine and methionine metabolism; Valine, leucine and isoleucine degradation; Valine, leucine and isoleucine biosynthesis; Lysine biosynthesis; Carbapenem biosynthesis; Histidine metabolism; Tryptophan metabolism; Phenylalanine, tyrosine and tryptophan biosynthesis; Novobiocin biosynthesis; Phosphonate and phosphinate metabolism; Cyanoamino acid metabolism; Starch and sucrose metabolism; Streptomycin biosynthesis; Polyketide sugar unit biosynthesis; Acarbose and validamycin biosynthesis; Glycerophospholipid metabolism; alpha-Linolenic acid metabolism; Glyoxylate and dicarboxylate metabolism; Butanoate metabolism; Riboflavin metabolism; Pantothenate and CoA biosynthesis; Porphyrin metabolism; Terpenoid backbone biosynthesis; Carotenoid biosynthesis; Biosynthesis of various plant secondary metabolites
